A KEGG organism pathway
Organism: Escherichia coli O150:H5 SE15 (commensal) (Prokaryotes > Bacteria > Enterobacteria > Escherichia)
Projected from a reference pathway through KEGG orthologs, so not all of it need apply to this organism.

[Reactions]
- L-Leucine <=> 4-Methyl-2-oxopentanoate. L-Leucine + 2-Oxoglutarate <=> 4-Methyl-2-oxopentanoate + L-Glutamate (R01090, EC 2.6.1.42). Catalysed by branched-chain amino acid aminotransferase: ECSF_3611.
- Enzyme N6-(dihydrolipoyl)lysine => Enzyme N6-(lipoyl)lysine. Enzyme N6-(dihydrolipoyl)lysine + NAD+ <=> Enzyme N6-(lipoyl)lysine + NADH + H+ (R07618, EC 1.8.1.4). Catalysed by dihydrolipoyl dehydrogenase: ECSF_0129, ECSF_3918.
- (R)-Methylmalonyl-CoA <=> Succinyl-CoA (R00833, EC 5.4.99.2). Catalysed by methylmalonyl-CoA mutase: ECSF_2710.
- 2-Methylbut-2-enoyl-CoA => (2S,3S)-3-Hydroxy-2-methylbutanoyl-CoA. (2S,3S)-3-Hydroxy-2-methylbutanoyl-CoA <=> 2-Methylbut-2-enoyl-CoA + H2O (R04204, EC 4.2.1.17). Catalysed by 3-hydroxyacyl-CoA dehydrogenase / enoyl-CoA hydratase / 3-hydroxybutyryl-CoA epimerase: ECSF_2217; 3-hydroxyacyl-CoA dehydrogenase / enoyl-CoA hydratase / 3-hydroxybutyryl-CoA epimerase / enoyl-CoA isomerase: ECSF_3703.
- (2S,3S)-3-Hydroxy-2-methylbutanoyl-CoA <=> 2-Methylacetoacetyl-CoA. (2S,3S)-3-Hydroxy-2-methylbutanoyl-CoA + NAD+ <=> 2-Methylacetoacetyl-CoA + NADH + H+ (R04203, EC 1.1.1.35). Catalysed by 3-hydroxyacyl-CoA dehydrogenase / enoyl-CoA hydratase / 3-hydroxybutyryl-CoA epimerase: ECSF_2217; 3-hydroxyacyl-CoA dehydrogenase / enoyl-CoA hydratase / 3-hydroxybutyryl-CoA epimerase / enoyl-CoA isomerase: ECSF_3703.
- 2-Methylacetoacetyl-CoA => Propanoyl-CoA + Acetyl-CoA. Propanoyl-CoA + Acetyl-CoA <=> CoA + 2-Methylacetoacetyl-CoA (R00927, EC 2.3.1.16). Catalysed by acetyl-CoA acyltransferase: ECSF_2218, ECSF_3702.
- Acetyl-CoA <=> Acetoacetyl-CoA. 2 Acetyl-CoA <=> CoA + Acetoacetyl-CoA (R00238, EC 2.3.1.16, 2.3.1.9). Catalysed by acetyl-CoA C-acetyltransferase: ECSF_2659, ECSF_2106; acetyl-CoA acyltransferase: ECSF_2218, ECSF_3702.
- 2-Methylprop-2-enoyl-CoA => (S)-3-Hydroxyisobutyryl-CoA. 2-Methylprop-2-enoyl-CoA + H2O <=> (S)-3-Hydroxyisobutyryl-CoA (R04224, EC 4.2.1.17). Catalysed by 3-hydroxyacyl-CoA dehydrogenase / enoyl-CoA hydratase / 3-hydroxybutyryl-CoA epimerase: ECSF_2217; 3-hydroxyacyl-CoA dehydrogenase / enoyl-CoA hydratase / 3-hydroxybutyryl-CoA epimerase / enoyl-CoA isomerase: ECSF_3703.
- 3-Methylcrotonyl-CoA <=> 3-Hydroxyisovaleryl-CoA. 3-Hydroxyisovaleryl-CoA <=> 3-Methylcrotonyl-CoA + H2O (R04137, EC 4.2.1.17). Catalysed by 3-hydroxyacyl-CoA dehydrogenase / enoyl-CoA hydratase / 3-hydroxybutyryl-CoA epimerase: ECSF_2217; 3-hydroxyacyl-CoA dehydrogenase / enoyl-CoA hydratase / 3-hydroxybutyryl-CoA epimerase / enoyl-CoA isomerase: ECSF_3703.
- L-Valine <=> 3-Methyl-2-oxobutanoic acid. L-Valine + 2-Oxoglutarate <=> 3-Methyl-2-oxobutanoic acid + L-Glutamate (R01214, EC 2.6.1.42). Catalysed by branched-chain amino acid aminotransferase: ECSF_3611.
- L-Isoleucine <=> (S)-3-Methyl-2-oxopentanoic acid. L-Isoleucine + 2-Oxoglutarate <=> (S)-3-Methyl-2-oxopentanoic acid + L-Glutamate (R02199, EC 2.6.1.42). Catalysed by branched-chain amino acid aminotransferase: ECSF_3611.
- L-3-Aminoisobutanoate <=> (S)-Methylmalonate semialdehyde. L-3-Aminoisobutanoate + 2-Oxoglutarate <=> (S)-Methylmalonate semialdehyde + L-Glutamate (R04188, EC 2.6.1.22). Catalysed by 4-aminobutyrate aminotransferase / (S)-3-amino-2-methylpropionate transaminase / 5-aminovalerate transaminase: ECSF_2459.

The pathway described above: Valine, leucine and isoleucine degradation - Escherichia coli O150:H5 SE15 (commensal)
KEGG pathway ese00280
Class: Metabolism > Amino acid metabolism
